# Biosynthesis of nucleotide sugars - Paraburkholderia phymatum
KEGG pathway bph01250
Organism: Paraburkholderia phymatum (Prokaryotes > Bacteria > Betaproteobacteria > Paraburkholderia)
Derived from the reference map by orthology, which does not show that the pathway is active here.
Class: Pathway map

UDP-MurNAc biosynthesis, Fru-6P => UDP-MurNAc (module M00995, complete in this genome):
Step 1: D-Fructose 6-phosphate => D-Glucosamine 6-phosphate. L-Glutamine + D-Fructose 6-phosphate <=> L-Glutamate + D-Glucosamine 6-phosphate (R00768, EC 2.6.1.16). Catalysed by glutamine---fructose-6-phosphate transaminase (isomerizing): Bphy_0294, Bphy_2890.
Step 2: D-Glucosamine 6-phosphate => alpha-D-Glucosamine 1-phosphate. alpha-D-Glucosamine 1-phosphate <=> D-Glucosamine 6-phosphate (R02060, EC 5.4.2.10). Catalysed by phosphoglucosamine mutase: Bphy_0881.
Step 3: alpha-D-Glucosamine 1-phosphate => N-Acetyl-alpha-D-glucosamine 1-phosphate. Acetyl-CoA + alpha-D-Glucosamine 1-phosphate <=> CoA + N-Acetyl-alpha-D-glucosamine 1-phosphate (R05332, EC 2.3.1.157). Catalysed by bifunctional UDP-N-acetylglucosamine pyrophosphorylase / glucosamine-1-phosphate N-acetyltransferase: Bphy_2891.
Step 4: N-Acetyl-alpha-D-glucosamine 1-phosphate => UDP-N-acetyl-alpha-D-glucosamine. UTP + N-Acetyl-alpha-D-glucosamine 1-phosphate <=> Diphosphate + UDP-N-acetyl-alpha-D-glucosamine (R00416, EC 2.7.7.23). Catalysed by bifunctional UDP-N-acetylglucosamine pyrophosphorylase / glucosamine-1-phosphate N-acetyltransferase: Bphy_2891.
Step 5: UDP-N-acetyl-alpha-D-glucosamine => UDP-N-acetyl-3-(1-carboxyvinyl)-D-glucosamine. Phosphoenolpyruvate + UDP-N-acetyl-alpha-D-glucosamine <=> UDP-N-acetyl-3-(1-carboxyvinyl)-D-glucosamine + Orthophosphate (R00660, EC 2.5.1.7). Catalysed by UDP-N-acetylglucosamine 1-carboxyvinyltransferase: Bphy_2761.
Step 6: UDP-N-acetyl-3-(1-carboxyvinyl)-D-glucosamine => UDP-N-acetylmuramate. UDP-N-acetylmuramate + NAD+ <=> UDP-N-acetyl-3-(1-carboxyvinyl)-D-glucosamine + NADH + H+ (R03191, EC 1.3.1.98). Catalysed by UDP-N-acetylmuramate dehydrogenase: Bphy_0528. Alternatively: UDP-N-acetylmuramate + NADP+ <=> UDP-N-acetyl-3-(1-carboxyvinyl)-D-glucosamine + NADPH + H+ (R03192, EC 1.3.1.98). Catalysed by UDP-N-acetylmuramate dehydrogenase: Bphy_0528.

ADP-LDmanHep biosynthesis, sedoheptulose-7P => ADP-LDmanHep (module M00064, complete in this genome):
Step 1: Sedoheptulose 7-phosphate <=> D-glycero-beta-D-manno-Heptose 7-phosphate (R05645, EC 5.3.1.28). Catalysed by D-sedoheptulose 7-phosphate isomerase: Bphy_0124.
Step 2: D-glycero-beta-D-manno-Heptose 7-phosphate => D-glycero-beta-D-manno-Heptose 1,7-bisphosphate. ATP + D-glycero-beta-D-manno-Heptose 7-phosphate <=> ADP + D-glycero-beta-D-manno-Heptose 1,7-bisphosphate (R05646, EC 2.7.1.167). Catalysed by D-glycero-beta-D-manno-heptose-7-phosphate kinase: Bphy_0751.
Step 3: D-glycero-beta-D-manno-Heptose 1,7-bisphosphate => D-glycero-beta-D-manno-Heptose 1-phosphate. D-glycero-beta-D-manno-Heptose 1,7-bisphosphate + H2O <=> D-glycero-beta-D-manno-Heptose 1-phosphate + Orthophosphate (R05647, EC 3.1.3.82). Catalysed by D-glycero-D-manno-heptose 1,7-bisphosphate phosphatase: Bphy_0404, Bphy_5249.
Step 4: D-glycero-beta-D-manno-Heptose 1-phosphate => ADP-D-glycero-beta-D-manno-heptose. ATP + D-glycero-beta-D-manno-Heptose 1-phosphate <=> Diphosphate + ADP-D-glycero-beta-D-manno-heptose (R05644, EC 2.7.7.70). Catalysed by D-glycero-beta-D-manno-heptose 1-phosphate adenylyltransferase: Bphy_0201.
Step 5: ADP-D-glycero-beta-D-manno-heptose <=> ADP-L-glycero-beta-D-manno-heptose (R05176, EC 5.1.3.20). Catalysed by ADP-L-glycero-D-manno-heptose 6-epimerase: Bphy_0752.

CMP-KDO biosynthesis, ribulose-5P => CMP-KDO (module M00063, complete in this genome):
Step 1: D-Ribulose 5-phosphate => D-Arabinose 5-phosphate. D-Arabinose 5-phosphate <=> D-Ribulose 5-phosphate (R01530, EC 5.3.1.13). Catalysed by arabinose-5-phosphate isomerase: Bphy_0331.
Step 2: D-Arabinose 5-phosphate => 3-Deoxy-D-manno-octulosonate 8-phosphate. 3-Deoxy-D-manno-octulosonate 8-phosphate + Orthophosphate <=> Phosphoenolpyruvate + D-Arabinose 5-phosphate + H2O (R03254, EC 2.5.1.55). Catalysed by 2-dehydro-3-deoxyphosphooctonate aldolase (KDO 8-P synthase): Bphy_1440.
Step 3: 3-Deoxy-D-manno-octulosonate 8-phosphate => 3-Deoxy-D-manno-octulosonate. 3-Deoxy-D-manno-octulosonate 8-phosphate + H2O <=> 3-Deoxy-D-manno-octulosonate + Orthophosphate (R03350, EC 3.1.3.45). Catalysed by 3-deoxy-D-manno-octulosonate 8-phosphate phosphatase (KDO 8-P phosphatase): Bphy_0330.
Step 4: 3-Deoxy-D-manno-octulosonate => CMP-3-deoxy-D-manno-octulosonate. CTP + 3-Deoxy-D-manno-octulosonate <=> Diphosphate + CMP-3-deoxy-D-manno-octulosonate (R03351, EC 2.7.7.38). Catalysed by 3-deoxy-manno-octulosonate cytidylyltransferase (CMP-KDO synthetase): Bphy_0536.

UDP-Glc biosynthesis, Glc => UDP-Glc (module M00549, complete in this genome):
Step 1: alpha-D-Glucose => alpha-D-Glucose 6-phosphate. ATP + alpha-D-Glucose <=> ADP + alpha-D-Glucose 6-phosphate (R01786, EC 2.7.1.2). Catalysed by glucokinase: Bphy_0625. Alternatively: Polyphosphate + alpha-D-Glucose <=> Polyphosphate + alpha-D-Glucose 6-phosphate (R02189, EC 2.7.1.63). Catalysed by polyphosphate glucokinase: Bphy_2399.
Step 2: alpha-D-Glucose 6-phosphate => D-Glucose 1-phosphate. D-Glucose 1-phosphate <=> alpha-D-Glucose 6-phosphate (R00959, EC 5.4.2.2). Catalysed by phosphomannomutase / phosphoglucomutase: Bphy_2267.
Step 3: D-Glucose 1-phosphate => UDP-glucose. UTP + D-Glucose 1-phosphate <=> Diphosphate + UDP-glucose (R00289, EC 2.7.7.9). Catalysed by UTP--glucose-1-phosphate uridylyltransferase: Bphy_1077, Bphy_1592, Bphy_2479.

dTDP-L-Rha biosynthesis, Glc-1P => dTDP-L-Rha (module M00793, complete in this genome):
Step 1: D-Glucose 1-phosphate => dTDP-glucose. dTTP + D-Glucose 1-phosphate <=> Diphosphate + dTDP-glucose (R02328, EC 2.7.7.24). Catalysed by glucose-1-phosphate thymidylyltransferase: Bphy_2318, Bphy_6726.
Step 2: dTDP-glucose => dTDP-4-oxo-6-deoxy-D-glucose. dTDP-glucose <=> dTDP-4-oxo-6-deoxy-D-glucose + H2O (R06513, EC 4.2.1.46). Catalysed by dTDP-glucose 4,6-dehydratase: Bphy_2319, Bphy_6725.
Step 3: dTDP-4-oxo-6-deoxy-D-glucose <=> dTDP-4-dehydro-beta-L-rhamnose (R06514, EC 5.1.3.13). Catalysed by dTDP-4-dehydrorhamnose 3,5-epimerase: Bphy_2317.
Step 4: dTDP-4-dehydro-beta-L-rhamnose => dTDP-L-rhamnose. dTDP-L-rhamnose + NADP+ <=> dTDP-4-dehydro-beta-L-rhamnose + NADPH + H+ (R02777, EC 1.1.1.133). Catalysed by dTDP-4-dehydrorhamnose reductase: Bphy_1969, Bphy_2316.

UDP-MurNAc biosynthesis, anhMurNAc => UDP-MurNAc (module M00996, complete in this genome):
Step 1: 1,6-Anhydro-N-acetyl-beta-muramate => N-Acetylmuramic acid 6-phosphate. ATP + 1,6-Anhydro-N-acetyl-beta-muramate + H2O <=> ADP + N-Acetylmuramic acid 6-phosphate (R12755, EC 2.7.1.170). Catalysed by anhydro-N-acetylmuramic acid kinase: Bphy_2561.
Step 2: N-Acetylmuramic acid 6-phosphate => N-Acetylmuramate. N-Acetylmuramic acid 6-phosphate + H2O <=> N-Acetylmuramate + Orthophosphate (R11785, EC 3.1.3.105). Catalysed by N-acetyl-D-muramate 6-phosphate phosphatase: Bphy_0735.
Step 3: N-Acetylmuramate => N-Acetylmuramic acid alpha-1-phosphate. N-Acetylmuramate + ATP <=> N-Acetylmuramic acid alpha-1-phosphate + ADP (R11024, EC 2.7.1.221). Catalysed by N-acetylmuramate 1-kinase: Bphy_0395.
Step 4: N-Acetylmuramic acid alpha-1-phosphate => UDP-N-acetylmuramate. N-Acetylmuramic acid alpha-1-phosphate + UTP <=> UDP-N-acetylmuramate + Diphosphate (R11025, EC 2.7.7.99). Catalysed by N-acetyl-alpha-D-muramate 1-phosphate uridylyltransferase: Bphy_0394.

GDP-Man biosynthesis, Fru-6P => GDP-Man (module M01000, complete in this genome):
Step 1: D-Fructose 6-phosphate <=> D-Mannose 6-phosphate. D-Mannose 6-phosphate <=> D-Fructose 6-phosphate (R00772, EC 5.3.1.8). Catalysed by mannose-1-phosphate guanylyltransferase / mannose-6-phosphate isomerase: Bphy_1056, Bphy_2283, Bphy_2293, Bphy_2475, Bphy_3725.
Step 2: D-Mannose 6-phosphate <=> D-Mannose 1-phosphate (R01818, EC 5.4.2.8). Catalysed by phosphomannomutase / phosphoglucomutase: Bphy_2267.
Step 3: D-Mannose 1-phosphate => GDP-mannose. GTP + D-Mannose 1-phosphate <=> Diphosphate + GDP-mannose (R00885, EC 2.7.7.13). Catalysed by mannose-1-phosphate guanylyltransferase / mannose-6-phosphate isomerase: Bphy_1056, Bphy_2283, Bphy_2293, Bphy_2475, Bphy_3725.

GDP-6-deoxy-Tal biosynthesis, GDP-Man => GDP-6-deoxy-Tal (module M01019, complete in this genome):
Step 1: GDP-mannose => GDP-4-dehydro-6-deoxy-D-mannose. GDP-mannose <=> GDP-4-dehydro-6-deoxy-D-mannose + H2O (R00888, EC 4.2.1.47). Catalysed by GDPmannose 4,6-dehydratase: Bphy_1069, Bphy_2471, Bphy_6734.
Step 2: GDP-4-dehydro-6-deoxy-D-mannose => GDP-6-deoxy-D-talose. GDP-6-deoxy-D-talose + NAD+ <=> GDP-4-dehydro-6-deoxy-D-mannose + NADH + H+ (R03396, EC 1.1.1.135). Catalysed by GDP-6-deoxy-D-talose 4-dehydrogenase: Bphy_2320. Alternatively: GDP-6-deoxy-D-talose + NADP+ <=> GDP-4-dehydro-6-deoxy-D-mannose + NADPH + H+ (R03398, EC 1.1.1.135). Catalysed by GDP-6-deoxy-D-talose 4-dehydrogenase: Bphy_2320.

GDP-DDmanHep biosynthesis, sedoheptulose-7P => GDP-DDmanHep (module M01028, partly present):
Step 1: Sedoheptulose 7-phosphate <=> D-glycero-alpha-D-manno-Heptose 7-phosphate (R09769, EC 5.3.1.28). Catalysed by D-sedoheptulose 7-phosphate isomerase: Bphy_0124.
Step 2: D-glycero-alpha-D-manno-Heptose 7-phosphate => D-glycero-alpha-D-manno-Heptose 1,7-bisphosphate. Reaction R09770. No gene is listed for this step.
Step 3: D-glycero-alpha-D-manno-Heptose 1,7-bisphosphate => D-glycero-alpha-D-manno-Heptose 1-phosphate. D-glycero-alpha-D-manno-Heptose 1,7-bisphosphate + H2O <=> D-glycero-alpha-D-manno-Heptose 1-phosphate + Orthophosphate (R09771, EC 3.1.3.83). Catalysed by D-glycero-D-manno-heptose 1,7-bisphosphate phosphatase: Bphy_0404, Bphy_5249.
Step 4: D-glycero-alpha-D-manno-Heptose 1-phosphate => GDP-D-glycero-alpha-D-manno-heptose. Reaction R09772. No gene is listed for this step.

UDP-Xyl/L-Ara biosynthesis, UDP-Glc => UDP-Xyl => UDP-L-Ala (module M00997, partly present):
Step 1: UDP-glucose => UDP-glucuronate. UDP-glucose + H2O + 2 NAD+ <=> UDP-glucuronate + 2 NADH + 2 H+ (R00286, EC 1.1.1.22). Catalysed by UDPglucose 6-dehydrogenase: Bphy_0750, Bphy_1058.
Step 2: UDP-glucuronate => UDP-D-xylose. UDP-glucuronate <=> UDP-D-xylose + CO2 (R01384, EC 4.1.1.35). Catalysed by UDP-glucuronate decarboxylase: Bphy_2995, Bphy_5243.
Step 3: UDP-D-xylose <=> UDP-L-arabinose. Reaction R01473. No gene is listed for this step.

Further reactions:
- UDP-N-acetyl-alpha-D-glucosamine => UDP-2-acetamido-2,6-dideoxy-beta-L-arabino-hexos-4-ulose. UDP-N-acetyl-alpha-D-glucosamine <=> UDP-2-acetamido-2,6-dideoxy-beta-L-arabino-hexos-4-ulose + H2O (R09697, EC 4.2.1.115). Catalysed by UDP-N-acetylglucosamine 4,6-dehydratase: Bphy_3011.
- Pseudaminic acid => CMP-pseudaminic acid. Pseudaminic acid + CTP <=> CMP-pseudaminic acid + Diphosphate (R09843, EC 2.7.7.81). Catalysed by pseudaminic acid cytidylyltransferase: Bphy_3009.
- CDP-4-dehydro-6-deoxy-D-glucose => CDP-4-dehydro-3,6-dideoxy-D-glucose. CDP-4-dehydro-3,6-dideoxy-D-glucose + NAD+ + H2O <=> CDP-4-dehydro-6-deoxy-D-glucose + NADH + H+ (R03391, EC 1.17.1.1). Catalysed by CDP-4-dehydro-6-deoxyglucose reductase, E3: Bphy_0596, Bphy_4909.
- CDP-4-dehydro-6-deoxy-D-glucose => CDP-4-dehydro-3,6-dideoxy-D-glucose. CDP-4-dehydro-3,6-dideoxy-D-glucose + NADP+ + H2O <=> CDP-4-dehydro-6-deoxy-D-glucose + NADPH + H+ (R03392, EC 1.17.1.1). Catalysed by CDP-4-dehydro-6-deoxyglucose reductase, E3: Bphy_0596, Bphy_4909.
- GDP-4-dehydro-6-deoxy-D-mannose => GDP-L-fucose. GDP-L-fucose + NADP+ <=> GDP-4-dehydro-6-deoxy-D-mannose + NADPH + H+ (R05692, EC 1.1.1.271). Catalysed by GDP-L-fucose synthase: Bphy_2470.
- UDP-glucose <=> UDP-alpha-D-galactose (R00291, EC 5.1.3.2). Catalysed by UDP-glucose 4-epimerase: Bphy_2271, Bphy_2297, Bphy_6101.
- D-Glucose 1-phosphate => ADP-glucose. ATP + D-Glucose 1-phosphate <=> Diphosphate + ADP-glucose (R00948, EC 2.7.7.27). Catalysed by glucose-1-phosphate adenylyltransferase: Bphy_1797.
- dTDP-6-deoxy-beta-L-talose <=> dTDP-L-rhamnose (R10279, EC 5.1.3.25). Catalysed by dTDP-L-rhamnose 4-epimerase: Bphy_6728.
- alpha-D-Glucose 6-phosphate <=> D-Fructose 6-phosphate (R13199, EC 5.3.1.9). Catalysed by glucose-6-phosphate isomerase: Bphy_1019.
- N-Acetyl-D-glucosamine => N-Acetyl-alpha-D-glucosamine 1-phosphate. N-Acetyl-D-glucosamine + ATP <=> N-Acetyl-alpha-D-glucosamine 1-phosphate + ADP (R08968, EC 2.7.1.162, 2.7.1.-). Catalysed by N-acetylmuramate 1-kinase: Bphy_0395.
- D-Fructose => D-Fructose 6-phosphate. ATP + D-Fructose <=> ADP + D-Fructose 6-phosphate (R00760, EC 2.7.1.4). Catalysed by fructokinase: Bphy_0148.

Modules complete in this genome:
- CMP-KDO biosynthesis, ribulose-5P => CMP-KDO (M00063)
- ADP-LDmanHep biosynthesis, sedoheptulose-7P => ADP-LDmanHep (M00064)
- UDP-Glc biosynthesis, Glc => UDP-Glc (M00549)
- dTDP-L-Rha biosynthesis, Glc-1P => dTDP-L-Rha (M00793)
- UDP-GlcNAc biosynthesis, prokaryotes, Fru-6P => UDP-GlcNAc (M00909)
- UDP-MurNAc biosynthesis, Fru-6P => UDP-MurNAc (M00995)
- GDP-L-Fuc biosynthesis, GDP-Man => GDP-L-Fuc (M01016)
- UDP-MurNAc biosynthesis, anhMurNAc => UDP-MurNAc (M00996)
- GDP-Man biosynthesis, Fru-6P => GDP-Man (M01000)
- GDP-6-deoxy-Tal biosynthesis, GDP-Man => GDP-6-deoxy-Tal (M01019)
